D-Glutamine and D-glutamate metabolism in an organism or community that the file does not name
Subsystem of unknown_taxon_SEED_model (freiburgermsu/CommScores), a genome-scale metabolic model of an organism or community that the file does not name. It holds 3 reactions and 8 genes.
The model file names no subsystems; reactions are grouped by the subsystem or pathway that their identifiers have in BiGG, VMH, KEGG or MetaCyc, so a group may be only a fragment of its pathway.

reaction | equation | compartment | EC | gene rule | PMID
UDP-N-acetylmuramate:L-alanine ligase (ADP-forming) | ATP + L-Alanine + UDP-MurNAc => ADP + Phosphate + H+ + UDP-N-acetylmuramoyl-L-alanine | cytosol | 6.3.2.8 | PAl_S11_assembly.RAST.CDS.2606 or PAl_S11_assembly.RAST.CDS.2606_mRNA | -
UDP-N-acetylmuramoyl-L-alanine:D-glutamate ligase(ADP-forming) | ATP + D-Glutamate + UDP-N-acetylmuramoyl-L-alanine => ADP + Phosphate + H+ + UDP-N-acetylmuramoyl-L-alanyl-D-glutamate | cytosol | 6.3.2.9 | PAl_S11_assembly.RAST.CDS.2603 or PAl_S11_assembly.RAST.CDS.2603_mRNA | -
glutamate racemase | L-Glutamate <=> D-Glutamate | cytosol | 5.1.1.3 | PAl_S11_assembly.RAST.CDS.1948 or PAl_S11_assembly.RAST.CDS.1948_mRNA or PAl_S11_assembly.RAST.CDS.4415 or PAl_S11_assembly.RAST.CDS.4415_mRNA | -

Genes: PAl_S11_assembly.RAST.CDS.2606, PAl_S11_assembly.RAST.CDS.2606_mRNA, PAl_S11_assembly.RAST.CDS.2603, PAl_S11_assembly.RAST.CDS.2603_mRNA, PAl_S11_assembly.RAST.CDS.1948, PAl_S11_assembly.RAST.CDS.1948_mRNA, PAl_S11_assembly.RAST.CDS.4415, PAl_S11_assembly.RAST.CDS.4415_mRNA